Citric Acid Cycle in an organism or community that the file does not name
Subsystem of ModelinRefCondition_e4p (SystemsBioinformatics/cbmpy), a genome-scale metabolic model of an organism or community that the file does not name. It holds 7 reactions.
The model file names no subsystems; reactions are grouped by the subsystem or pathway that their identifiers have in BiGG, VMH, KEGG or MetaCyc, so a group may be only a fragment of its pathway.

reaction | equation | compartment | EC | gene rule | PMID
isocitrate dehydrogenase (NADP) | NADP+ + Isocitrate → CO2 + NADPH + 2-Oxoglutarate | cytosol | - | - | -
2 oxoglutarate decarboxylase | 2-Oxoglutarate + H+ → CO2 + Succinic semialdehyde | cytosol | 4.1.1.71 | - | -
Succinate dehydrogenase | Succinate [cytosol] + FAD [cytosol] ⇌ FADH2 [extracellular space] + Fumarate [cytosol] | several | 1.3.5.1 | - | -
fumarase | H2O + Fumarate ⇌ L-Malate | cytosol | 4.2.1.2 | - | -
malate dehydrogenase | NAD+ + L-Malate ⇌ H+ + NADH + Oxaloacetate | cytosol | 1.1.1.299, 1.1.1.37 | - | -
citrate synthase | H2O + Acetyl-CoA + Oxaloacetate → H+ + CoA + Citrate | cytosol | 2.3.3.1, 2.3.3.16, 2.3.3.3 | - | -
succinyl-CoA synthetase (ADP-forming) | ATP + CoA + Succinate ⇌ ADP + Phosphate + Succinyl-CoA | cytosol | 6.2.1.5 | - | -